One subsystem of CC4414_CarveMe_Model (pramotec/GSMN_chlamy), a genome-scale metabolic model of an organism or community that the file does not name: 47 reactions and 18 genes.
The model file names no subsystems; reactions are grouped by the subsystem or pathway that their identifiers have in BiGG, VMH, KEGG or MetaCyc, so a group may be only a fragment of its pathway.

reaction | equation | compartment | EC | gene rule | PMID
3-cis-2-trans-enoyl-CoA isomerase | Tetradecenoyl-CoA (n-C14:1CoA) ⇌ Trans-Tetradec-2-enoyl-CoA | cytosol | 5.3.3.8 | g18034_t1 | -
Acyl-CoA dehydrogenase (tetradecanoyl-CoA) | Flavin adenine dinucleotide oxidized + Tetradecanoyl-CoA (n-C14:0CoA) ⇌ Flavin adenine dinucleotide reduced + Trans-Tetradec-2-enoyl-CoA | cytosol | 1.3.3.6, 1.3.8.7, 1.3.8.8, 1.3.8.9, 1.3.99.-, 1.3.99.3 | g15409_t1 | -
3-hydroxyacyl-CoA dehydratase (3-hydroxytetradecanoyl-CoA) | (S)-3-Hydroxytetradecanoyl-CoA ⇌ H2O + Trans-Tetradec-2-enoyl-CoA | cytosol | 4.2.1.17, 4.2.1.74 | g14915_t1 or g18034_t1 or g318_t1 | -
3-cis-2-trans-enoyl-CoA isomerase | Hexadecenoyl-CoA (n-C16:1CoA) ⇌ Trans-Hexadec-2-enoyl-CoA | cytosol | 5.3.3.8 | g18034_t1 | -
Acyl-CoA dehydrogenase (hexadecanoyl-CoA) | Flavin adenine dinucleotide oxidized + Palmitoyl-CoA (n-C16:0CoA) ⇌ Flavin adenine dinucleotide reduced + Trans-Hexadec-2-enoyl-CoA | cytosol | 1.3.3.6, 1.3.8.7, 1.3.8.8, 1.3.8.9, 1.3.99.-, 1.3.99.3 | - | -
3-hydroxyacyl-CoA dehydratase (3-hydroxyhexadecanoyl-CoA) | (S)-3-Hydroxyhexadecanoyl-CoA ⇌ H2O + Trans-Hexadec-2-enoyl-CoA | cytosol | 4.2.1.17, 4.2.1.74 | g14915_t1 or g18034_t1 or g318_t1 | -
3-cis-2-trans-enoyl-CoA isomerase | Octadecenoyl-CoA (n-C18:1CoA) ⇌ Trans-Octadec-2-enoyl-CoA | cytosol | 5.3.3.8 | g18034_t1 | -
3-hydroxyacyl-CoA dehydratase (3-hydroxyoctadecanoyl-CoA) | (S)-3-Hydroxyoctadecanoyl-CoA ⇌ H2O + Trans-Octadec-2-enoyl-CoA | cytosol | 4.2.1.134, 4.2.1.17 | g18034_t1 | -
3-ketoacyl-CoA thiolase | 3-Oxododecanoyl-CoA + Coenzyme A → Acetyl-CoA + Decanoyl-CoA (n-C10:0CoA) | cytosol | - | g4469_t1 | -
Acetyl-CoA C-acetyltransferase | 2 Acetyl-CoA ⇌ Acetoacetyl-CoA + Coenzyme A | cytosol | 2.3.1.9 | g19590_t1 or g4469_t1 | -
3-hydroxyacyl-CoA dehydrogenase (acetoacetyl-CoA) | Acetoacetyl-CoA + H+ + Nicotinamide adenine dinucleotide - reduced ⇌ (S)-3-Hydroxybutanoyl-CoA + Nicotinamide adenine dinucleotide | cytosol | 1.1.1.35 | g18034_t1 or g7287_t1 or g9249_t1 | -
3-hydroxyacyl-CoA dehydratase (3-hydroxybutanoyl-CoA) | (S)-3-Hydroxybutanoyl-CoA ⇌ Crotonoyl-CoA + H2O | cytosol | 4.2.1.150, 4.2.1.17, 4.2.1.55 | g18034_t1 | -
3-hydroxyacyl-CoA dehydrogenase (acetoacetyl-CoA) | (S)-3-Hydroxybutanoyl-CoA + Nicotinamide adenine dinucleotide → Acetoacetyl-CoA + H+ + Nicotinamide adenine dinucleotide - reduced | cytosol | 1.1.1.35 | g18034_t1 | -
3-ketoacyl-CoA thiolase | Acetoacetyl-CoA + Coenzyme A → 2 Acetyl-CoA | cytosol | 2.3.1.9 | g4469_t1 | -
Acetyl-CoA C-acyltransferase (tetradecanoyl-CoA) (r) | Acetyl-CoA + Tetradecanoyl-CoA (n-C14:0CoA) ⇌ 3-Oxohexadecanoyl-CoA + Coenzyme A | cytosol | 2.3.1.155, 2.3.1.16, 2.3.1.9 | - | -
3-ketoacyl-CoA thiolase | 3-Oxohexadecanoyl-CoA + Coenzyme A → Acetyl-CoA + Tetradecanoyl-CoA (n-C14:0CoA) | cytosol | - | g4469_t1 | -
Acetyl-CoA acyltransferase (hexadecanoyl-CoA), (r) | 3-Oxooctadecanoyl-CoA + Coenzyme A ⇌ Acetyl-CoA + Palmitoyl-CoA (n-C16:0CoA) | cytosol | - | g4469_t1 | -
Acetyl-CoA carboxylase | Acetyl-CoA + ATP + Bicarbonate → ADP + H+ + Malonyl CoA + Phosphate | cytosol | 6.4.1.2 | g13746_t1 or g14146_t1 or g15994_t1 or g7412_t1 or (g1595_t1 and g2086_t1 and g454_t1 and g8209_t1) | -
Malonyl-CoA-ACP transacylase | Acyl carrier protein + Malonyl CoA ⇌ Coenzyme A + Malonyl-[acyl-carrier protein] | cytosol | 2.3.1.-, 2.3.1.0, 2.3.1.39, 2.3.1.85, 2.3.1.86 | g14459_t1 | -
Acetyl-CoA:oxalate CoA-transferase | Acetyl-CoA + Oxalate ⇌ Acetate + Oxalyl-CoA | cytosol | - | g15355_t1 | -
Acetyl-CoA C-acyltransferase (3-oxovaleryl-CoA) | Acetyl-CoA + Propanoyl-CoA ⇌ 3-Ocopentanoyl-CoA + Coenzyme A | cytosol | - | g4469_t1 | -
3-hydroxyacyl-CoA dehydrogenase (3-hydroxyacyl-CoA dehydrogenase (3-oxovaleryl-CoA)) | 3-Ocopentanoyl-CoA + H+ + Nicotinamide adenine dinucleotide - reduced ⇌ 3-Hydroxypentoyl-CoA + Nicotinamide adenine dinucleotide | cytosol | - | g18034_t1 or g7287_t1 or g9249_t1 | -
3-hydroxyacyl-CoA dehydratase (3-hydroxypentanoyl-CoA) | 3-Hydroxypentoyl-CoA ⇌ H2O + Pent-2-enoyl-CoA | cytosol | - | g18034_t1 | -
3-hydroxyacyl-CoA dehydrogenase (3-oxohexadecanoyl-CoA) | 3-Oxohexadecanoyl-CoA + H+ + Nicotinamide adenine dinucleotide - reduced ⇌ (S)-3-Hydroxyhexadecanoyl-CoA + Nicotinamide adenine dinucleotide | cytosol | 1.1.1.211, 1.1.1.35 | g18034_t1 or g7287_t1 or g9249_t1 | -
3-hydroxyacyl-CoA dehydrogenase (3-oxohexadecanoyl-CoA) | (S)-3-Hydroxyhexadecanoyl-CoA + Nicotinamide adenine dinucleotide → 3-Oxohexadecanoyl-CoA + H+ + Nicotinamide adenine dinucleotide - reduced | cytosol | 1.1.1.211, 1.1.1.35 | g18034_t1 | -
Acyl-CoA dehydrogenase (decanoyl-CoA) | Decanoyl-CoA (n-C10:0CoA) + Flavin adenine dinucleotide oxidized ⇌ Trans-Dec-2-enoyl-CoA + Flavin adenine dinucleotide reduced | cytosol | 1.3.99.3 | g15409_t1 | -
3-hydroxyacyl-CoA dehydratase (3-hydroxydecanoyl-CoA) | (S)-3-Hydroxydecanoyl-CoA ⇌ Trans-Dec-2-enoyl-CoA + H2O | cytosol | 4.2.1.17, 4.2.1.74 | g14915_t1 or g18034_t1 or g318_t1 | -
3-ketoacyl-CoA thiolase | 3-Oxohexanoyl-CoA + Coenzyme A → Acetyl-CoA + Butanoyl-CoA | cytosol | - | g4469_t1 | -
3-ketoacyl-CoA thiolase | 3-Oxodecanoyl-CoA + Coenzyme A → Acetyl-CoA + Octanoyl-CoA (n-C8:0CoA) | cytosol | - | g4469_t1 | -
3-ketoacyl-CoA thiolase | 3-Oxooctanoyl-CoA + Coenzyme A → Acetyl-CoA + Hexanoyl-CoA (n-C6:0CoA) | cytosol | - | g4469_t1 | -
3-ketoacyl-CoA thiolase | 3-Oxotetradecanoyl-CoA + Coenzyme A → Acetyl-CoA + Dodecanoyl-CoA (n-C12:0CoA) | cytosol | - | g4469_t1 | -
Acyl-CoA dehydrogenase (dodecanoyl-CoA) | Dodecanoyl-CoA (n-C12:0CoA) + Flavin adenine dinucleotide oxidized ⇌ Trans-Dodec-2-enoyl-CoA + Flavin adenine dinucleotide reduced | cytosol | 1.3.3.6, 1.3.8.7, 1.3.8.8, 1.3.99.-, 1.3.99.3 | g15409_t1 | -
3-hydroxyacyl-CoA dehydratase (3-hydroxydodecanoyl-CoA) | (S)-3-Hydroxydodecanoyl-CoA ⇌ Trans-Dodec-2-enoyl-CoA + H2O | cytosol | 4.2.1.17, 4.2.1.74 | g18034_t1 | -
3-hydroxyacyl-CoA dehydratase (3-hydroxyhexanoyl-CoA) | (S)-3-Hydroxyhexanoyl-CoA ⇌ H2O + Trans-Hex-2-enoyl-CoA | cytosol | 4.2.1.17, 4.2.1.74 | g14915_t1 or g18034_t1 or g318_t1 | -
3-hydroxyacyl-CoA dehydratase (3-hydroxyoctanoyl-CoA) | (S)-3-Hydroxyoctanoyl-CoA ⇌ H2O + Trans-Oct-2-enoyl-CoA | cytosol | 4.2.1.17, 4.2.1.74 | g14915_t1 or g18034_t1 or g318_t1 | -
3-hydroxyacyl-CoA dehydrogenase (3-oxohexanoyl-CoA) | 3-Oxohexanoyl-CoA + H+ + Nicotinamide adenine dinucleotide - reduced ⇌ (S)-3-Hydroxyhexanoyl-CoA + Nicotinamide adenine dinucleotide | cytosol | 1.1.1.211, 1.1.1.35 | g18034_t1 or g7287_t1 or g9249_t1 | -
3-hydroxyacyl-CoA dehydrogenase (3-oxohexanoyl-CoA) | (S)-3-Hydroxyhexanoyl-CoA + Nicotinamide adenine dinucleotide → 3-Oxohexanoyl-CoA + H+ + Nicotinamide adenine dinucleotide - reduced | cytosol | 1.1.1.211, 1.1.1.35 | g18034_t1 | -
3-hydroxyacyl-CoA dehydrogenase (3-oxooctanoyl-CoA) | 3-Oxooctanoyl-CoA + H+ + Nicotinamide adenine dinucleotide - reduced ⇌ (S)-3-Hydroxyoctanoyl-CoA + Nicotinamide adenine dinucleotide | cytosol | 1.1.1.211, 1.1.1.35 | g18034_t1 or g7287_t1 or g9249_t1 | -
3-hydroxyacyl-CoA dehydrogenase (3-oxooctanoyl-CoA) | (S)-3-Hydroxyoctanoyl-CoA + Nicotinamide adenine dinucleotide → 3-Oxooctanoyl-CoA + H+ + Nicotinamide adenine dinucleotide - reduced | cytosol | 1.1.1.211, 1.1.1.35 | g18034_t1 | -
3-hydroxyacyl-CoA dehydrogenase (3-oxodecanoyl-CoA) | 3-Oxodecanoyl-CoA + H+ + Nicotinamide adenine dinucleotide - reduced ⇌ (S)-3-Hydroxydecanoyl-CoA + Nicotinamide adenine dinucleotide | cytosol | 1.1.1.211, 1.1.1.35 | g18034_t1 or g7287_t1 or g9249_t1 | -
3-hydroxyacyl-CoA dehydrogenase (3-oxodecanoyl-CoA) | (S)-3-Hydroxydecanoyl-CoA + Nicotinamide adenine dinucleotide → 3-Oxodecanoyl-CoA + H+ + Nicotinamide adenine dinucleotide - reduced | cytosol | 1.1.1.211, 1.1.1.35 | g18034_t1 | -
3-hydroxyacyl-CoA dehydrogenase (3-oxododecanoyl-CoA) | 3-Oxododecanoyl-CoA + H+ + Nicotinamide adenine dinucleotide - reduced ⇌ (S)-3-Hydroxydodecanoyl-CoA + Nicotinamide adenine dinucleotide | cytosol | 1.1.1.211, 1.1.1.35 | g18034_t1 or g7287_t1 or g9249_t1 | -
3-hydroxyacyl-CoA dehydrogenase (3-oxododecanoyl-CoA) | (S)-3-Hydroxydodecanoyl-CoA + Nicotinamide adenine dinucleotide → 3-Oxododecanoyl-CoA + H+ + Nicotinamide adenine dinucleotide - reduced | cytosol | 1.1.1.211, 1.1.1.35 | g18034_t1 | -
3-hydroxyacyl-CoA dehydrogenase (3-oxotetradecanoyl-CoA) | 3-Oxotetradecanoyl-CoA + H+ + Nicotinamide adenine dinucleotide - reduced ⇌ (S)-3-Hydroxytetradecanoyl-CoA + Nicotinamide adenine dinucleotide | cytosol | 1.1.1.211, 1.1.1.35 | g18034_t1 or g7287_t1 or g9249_t1 | -
3-hydroxyacyl-CoA dehydrogenase (3-oxotetradecanoyl-CoA) | (S)-3-Hydroxytetradecanoyl-CoA + Nicotinamide adenine dinucleotide → 3-Oxotetradecanoyl-CoA + H+ + Nicotinamide adenine dinucleotide - reduced | cytosol | 1.1.1.211, 1.1.1.35 | g18034_t1 | -
3-hydroxyacyl-CoA dehydrogenase (3-oxooctadecanoyl-CoA), peroxisomal | 3-Oxooctadecanoyl-CoA + H+ + Nicotinamide adenine dinucleotide - reduced ⇌ (S)-3-Hydroxyoctadecanoyl-CoA + Nicotinamide adenine dinucleotide | cytosol | 1.1.1.35 | g18034_t1 or g7287_t1 or g9249_t1 | -
3-hydroxyacyl-CoA dehydrogenase (3-oxooctadecanoyl-CoA) | (S)-3-Hydroxyoctadecanoyl-CoA + Nicotinamide adenine dinucleotide → 3-Oxooctadecanoyl-CoA + H+ + Nicotinamide adenine dinucleotide - reduced | cytosol | 1.1.1.35 | g18034_t1 | -

Subsystem: Membrane Lipid Metabolism